pyrimidine deoxyribonucleotides biosynthesis from CTP in Turicibacter sanguinis
Subsystem of Generated by homology with MetaCyc database (JunGeng/Microbiota-D3), a genome-scale metabolic model of Turicibacter sanguinis. It holds 4 reactions and 3 genes.

1. thymidylate kinase;dTMP kinase, EC 2.7.4.12, 2.7.4.13, 2.7.4.9
   ATP + dTMP -> ADP + dTDP  (system)
   Genes: WP_055275228.1
   Rhea 13518; KEGG R02094

2. dTDP kinase, EC 2.7.4.6
   ATP + dTDP -> ADP + dTTP  (system)
   Genes: WP_055242991.1
   Rhea 27683; KEGG R02093

3. deoxycytidylate deaminase;dCMP deaminase, EC 3.5.4.12
   dCMP + H+ + H2O -> ammonium + dUMP  (system)
   Genes: WP_055243172.1
   Rhea 22925; KEGG R01663

4. dCDP kinase, EC 2.7.4.6
   ATP + dCDP -> ADP + dCTP  (system)
   Genes: WP_055242991.1
   Rhea 27679; KEGG R02326